Inositol phosphate metabolism in Staphylococcus aureus M1544
Subsystem of AGORA2 Staphylococcus aureus M1544, a genome-scale metabolic model of Staphylococcus aureus M1544, version 2.01. It holds 3 reactions and 1 gene.

1. Myo-Inositol 1-Phosphatase (MI1PP), EC 3.1.3.25
   H2O + 1D-myo-inositol 1-phosphate(2-) => myo-inositol + phosphate  (cytosol)
   Genes: UEK_RS12150

2. Myo-Inositol 3-Phosphatase (MI3PP), EC 3.1.3.25
   H2O + 1D-myo-inositol 3-phosphate(2-) => myo-inositol + phosphate  (cytosol)
   Genes: UEK_RS12150

3. Myo-Inositol 4-Phosphatase (MI4PP), EC 3.1.3.25
   H2O + 1D-myo-inositol 4-phosphate(2-) => myo-inositol + phosphate  (cytosol)
   Genes: UEK_RS12150